One subsystem of G2R14 (sirno/niche_expansion_data), a genome-scale metabolic model of an organism or community that the file does not name: 16 reactions and 4 genes.
The model file names no subsystems; reactions are grouped by the subsystem or pathway that their identifiers have in BiGG, VMH, KEGG or MetaCyc, so a group may be only a fragment of its pathway.

reaction | equation | compartment | EC | gene rule | PMID
PLIPA1E160 | H2O + Phosphatidylethanolamine (dihexadecanoyl, n-C16:0) -> 2-Acyl-sn-glycero-3-phosphoethanolamine (n-C16:0) + H+ + Hexadecanoate (n-C16:0) | cytosol | 3.1.1.32 | - | -
Fatty acid oxidation (n-C16:0) | ATP + 8 CoA + 7 FAD + 7 H2O + Hexadecanoate (n-C16:0) + 7 NAD+ -> 8 Acetyl-CoA + AMP + 7 FADH2 + 7 H+ + 7 NADH + Diphosphate | cytosol | - | SEED_fig_6666666_304744_peg_529 and SEED_fig_6666666_304744_peg_530 | -
Fatty acid synthase  n C80   lumped reaction | Acetyl-CoA + 8 H+ + 3 Malonyl-CoA + 6 NADPH -> 3 CO2 + 4 CoA + 2 H2O + 6 NADP+ + Octanoate (n-C8:0) | cytosol | 2.3.1.85 | SEED_fig_6666666_304744_peg_2985 or SEED_fig_6666666_304744_peg_3108 | -
Fatty acid synthase  n C100 | 3 H+ + Malonyl-CoA + 2 NADPH + Octanoate (n-C8:0) -> CO2 + CoA + Decanoate (n-C10:0) + H2O + 2 NADP+ | cytosol | 2.3.1.85 | SEED_fig_6666666_304744_peg_2985 or SEED_fig_6666666_304744_peg_3108 | -
Fatty acid synthase  n C120 | Decanoate (n-C10:0) + 3 H+ + Malonyl-CoA + 2 NADPH -> CO2 + CoA + Dodecanoate (n-C12:0) + H2O + 2 NADP+ | cytosol | 2.3.1.85 | SEED_fig_6666666_304744_peg_2985 or SEED_fig_6666666_304744_peg_3108 | -
Fatty acid synthase  n C140 | Dodecanoate (n-C12:0) + 3 H+ + Malonyl-CoA + 2 NADPH -> CO2 + CoA + H2O + 2 NADP+ + Tetradecanoate (n-C14:0) | cytosol | 2.3.1.85 | SEED_fig_6666666_304744_peg_2985 or SEED_fig_6666666_304744_peg_3108 | -
Fatty acid oxidation (tetradecanoate) | ATP + 7 CoA + 6 FAD + 6 H2O + 6 NAD+ + Tetradecanoate (n-C14:0) -> 7 Acetyl-CoA + AMP + 6 FADH2 + 6 H+ + 6 NADH + Diphosphate | cytosol | - | SEED_fig_6666666_304744_peg_529 and SEED_fig_6666666_304744_peg_530 | -
Fatty acid synthase  n C160 | 3 H+ + Malonyl-CoA + 2 NADPH + Tetradecanoate (n-C14:0) -> CO2 + CoA + H2O + Hexadecanoate (n-C16:0) + 2 NADP+ | cytosol | 2.3.1.85 | SEED_fig_6666666_304744_peg_2985 or SEED_fig_6666666_304744_peg_3108 | -
Fatty acid synthase  n C180 | 3 H+ + Hexadecanoate (n-C16:0) + Malonyl-CoA + 2 NADPH -> CO2 + CoA + H2O + 2 NADP+ + Octadecanoate (n-C18:0) | cytosol | 2.3.1.85 | SEED_fig_6666666_304744_peg_2985 or SEED_fig_6666666_304744_peg_3108 | -
Fatty acid oxidation (octadecanoate) | ATP + 9 CoA + 8 FAD + 8 H2O + 8 NAD+ + Octadecanoate (n-C18:0) -> 9 Acetyl-CoA + AMP + 8 FADH2 + 8 H+ + 8 NADH + Diphosphate | cytosol | - | SEED_fig_6666666_304744_peg_529 and SEED_fig_6666666_304744_peg_530 | -
FAS200 | 3 H+ + Malonyl-CoA + 2 NADPH + Octadecanoate (n-C18:0) -> CO2 + CoA + H2O + 2 NADP+ + Arachidic acid | cytosol | - | SEED_fig_6666666_304744_peg_2985 | -
Fatty acid synthase  n C181 | 4 H+ + Hexadecanoate (n-C16:0) + Malonyl-CoA + 3 NADPH + O2 -> CO2 + CoA + 3 H2O + 3 NADP+ + Octadecenoate (n-C18:1) | cytosol | - | SEED_fig_6666666_304744_peg_2985 | -
FAO10 | ATP + 9 CoA + 7 FAD + 8 H2O + 8 NAD+ + Octadecenoate (n-C18:1) -> 9 Acetyl-CoA + AMP + 7 FADH2 + 8 H+ + 8 NADH + Diphosphate | cytosol | - | SEED_fig_6666666_304744_peg_529 and SEED_fig_6666666_304744_peg_530 | -
Fatty acid synthase  n C161 | 4 H+ + Malonyl-CoA + 3 NADPH + O2 + Tetradecanoate (n-C14:0) -> CO2 + CoA + 3 H2O + Hexadecenoate (n-C16:1) + 3 NADP+ | cytosol | - | SEED_fig_6666666_304744_peg_2985 | -
FAO11 | ATP + 8 CoA + 6 FAD + 7 H2O + Hexadecenoate (n-C16:1) + 7 NAD+ -> 8 Acetyl-CoA + AMP + 6 FADH2 + 7 H+ + 7 NADH + Diphosphate | cytosol | - | SEED_fig_6666666_304744_peg_529 and SEED_fig_6666666_304744_peg_530 | -
PLIPA1E180 | H2O + Phosphatidylethanolamine (dioctadecanoyl, n-C18:0) -> 2-Acyl-sn-glycero-3-phosphoethanolamine (n-C18:0) + H+ + Octadecanoate (n-C18:0) | cytosol | 3.1.1.32 | - | -

Genes: SEED_fig_6666666_304744_peg_529, SEED_fig_6666666_304744_peg_530, SEED_fig_6666666_304744_peg_2985, SEED_fig_6666666_304744_peg_3108

Subsystem: Fatty Acid Metabolism